# Ribosome - Wolbachia endosymbiont of Cimex lectularius
KEGG pathway wcl03010
Organism: Wolbachia endosymbiont of Cimex lectularius (Prokaryotes > Bacteria > Alphaproteobacteria > Wolbachia)
Genes are placed on KEGG's reference pathway by orthology. The organism may not use every step.
Class: Genetic Information Processing > Translation

[Genes]
- rrs (WCLE_003560): 16S ribosomal RNA [K01977]
- rrl (WCLE_006080): 23S ribosomal RNA [K01980]
- rrf (WCLE_006070): 5S ribosomal RNA [K01985]
- rplA (WCLE_009200): large subunit ribosomal protein L1 [K02863]
- rplJ (WCLE_009210): large subunit ribosomal protein L10 [K02864]
- rplK (WCLE_009190): large subunit ribosomal protein L11 [K02867]
- rplM (WCLE_00720): large subunit ribosomal protein L13 [K02871]
- rplN (WCLE_002110): large subunit ribosomal protein L14 [K02874]
- rplO (WCLE_002190): large subunit ribosomal protein L15 [K02876]
- rplP (WCLE_002080): large subunit ribosomal protein L16 [K02878]
- rplQ (WCLE_002250): large subunit ribosomal protein L17 [K02879]
- rplR (WCLE_002170): large subunit ribosomal protein L18 [K02881]
- rplS (WCLE_006590): large subunit ribosomal protein L19 [K02884]
- rplB (WCLE_002040): large subunit ribosomal protein L2 [K02886]
- rplT (WCLE_009090): large subunit ribosomal protein L20 [K02887]
- rplU (WCLE_006280): large subunit ribosomal protein L21 [K02888]
- rplV (WCLE_002060): large subunit ribosomal protein L22 [K02890]
- rplW (WCLE_002030): large subunit ribosomal protein L23 [K02892]
- rplX (WCLE_002120): large subunit ribosomal protein L24 [K02895]
- rplY (WCLE_006190): large subunit ribosomal protein L25 [K02897]
- rpmA (WCLE_006290): large subunit ribosomal protein L27 [K02899]
- rpmB (WCLE_003190): large subunit ribosomal protein L28 [K02902]
- rpmC (WCLE_002090): large subunit ribosomal protein L29 [K02904]
- rplC (WCLE_002010): large subunit ribosomal protein L3 [K02906]
- rpmE (WCLE_011640): large subunit ribosomal protein L31 [K02909]
- rpmF (WCLE_003820): large subunit ribosomal protein L32 [K02911]
- rpmG (WCLE_003150): large subunit ribosomal protein L33 [K02913]
- rpmH (WCLE_006040): large subunit ribosomal protein L34 [K02914]
- rpmI (WCLE_009080): large subunit ribosomal protein L35 [K02916]
- rpmJ (WCLE_010930): large subunit ribosomal protein L36 [K02919]
- rplD (WCLE_002020): large subunit ribosomal protein L4 [K02926]
- rplE (WCLE_002130): large subunit ribosomal protein L5 [K02931]
- rplF (WCLE_002160): large subunit ribosomal protein L6 [K02933]
- rplL (WCLE_009220): large subunit ribosomal protein L7/L12 [K02935]
- rplI (WCLE_012460): large subunit ribosomal protein L9 [K02939]
- rpsA (WCLE_011530): small subunit ribosomal protein S1 [K02945]
- rpsJ (WCLE_002000): small subunit ribosomal protein S10 [K02946]
- rpsK (WCLE_002230): small subunit ribosomal protein S11 [K02948]
- rpsL (WCLE_001960): small subunit ribosomal protein S12 [K02950]
- rpsM (WCLE_002220): small subunit ribosomal protein S13 [K02952]
- rpsN (WCLE_002140): small subunit ribosomal protein S14 [K02954]
- rpsO (WCLE_011370): small subunit ribosomal protein S15 [K02956]
- rpsP (WCLE_012100): small subunit ribosomal protein S16 [K02959]
- rpsQ (WCLE_002100): small subunit ribosomal protein S17 [K02961]
- rpsR (WCLE_012450): small subunit ribosomal protein S18 [K02963]
- rpsS (WCLE_002050): small subunit ribosomal protein S19 [K02965]
- rpsB (WCLE_009570): small subunit ribosomal protein S2 [K02967]
- rpsT (WCLE_00360): small subunit ribosomal protein S20 [K02968]
- rpsU (WCLE_005080): small subunit ribosomal protein S21 [K02970]
- rpsC (WCLE_002070): small subunit ribosomal protein S3 [K02982]
- rpsD (WCLE_007150): small subunit ribosomal protein S4 [K02986]
- rpsE (WCLE_002180): small subunit ribosomal protein S5 [K02988]
- rpsF (WCLE_012440): small subunit ribosomal protein S6 [K02990]
- rpsG (WCLE_001970): small subunit ribosomal protein S7 [K02992]
- rpsH (WCLE_002150): small subunit ribosomal protein S8 [K02994]
- rpsI (WCLE_00730): small subunit ribosomal protein S9 [K02996]
